Tropane, piperidine and pyridine alkaloid biosynthesis in Natrinema pellirubrum (strain DSM 15624 / JCM 10476 / NCIMB 786)
Subsystem of Path2Models BMID000000142213, a genome-scale metabolic model of Natrinema pellirubrum (strain DSM 15624 / JCM 10476 / NCIMB 786). It holds 2 reactions and 3 genes.
The model assigns no subsystems; reactions are grouped by the KEGG pathway of their KEGG reaction, so a group may be only a fragment of its pathway. Arrows are two-way because the pipeline did not curate directions.

reaction | equation | compartment | EC | gene rule | PMID
L-Phenylalanine:2-oxoglutarate aminotransferase | 2-oxoglutarate + L-phenylalanine <=> keto-phenylpyruvate + L-glutamate | intracellular | 2.6.1.1, 2.6.1.24, 2.6.1.42, 2.6.1.5, 2.6.1.57, 2.6.1.58, 2.6.1.60, 2.6.1.7, 2.6.1.9 | hisC [Natpe_2228] or NATPE_RS09840 [Natpe_2101] or NATPE_RS14385 [Natpe_3050] | -
L-phenylalanine:pyruvate aminotransferase | pyruvate + L-phenylalanine <=> keto-phenylpyruvate + L-alanine zwitterion | intracellular | 2.6.1.58 | NATPE_RS09840 [Natpe_2101] or hisC [Natpe_2228] or NATPE_RS14385 [Natpe_3050] | -